One subsystem of BiGGr 562_33466, a genome-scale metabolic model of Escherichia coli (genome 562.33466): 39 reactions and 11 genes.
The model file names no subsystems; reactions are grouped by the subsystem or pathway that their identifiers have in BiGG, VMH, KEGG or MetaCyc, so a group may be only a fragment of its pathway.

1. Glycerophosphodiester phosphodiesterase (Glycerophosphocholine), EC 3.1.4.2, 3.1.4.46
   choline alfoscerate + H2O -> choline + sn-glycerol 3-phosphate(2-) + hydron  (cytosol)
   Genes: DIPFPMMO_01557
   Rhea 16061

2. CDP-diacylglycerol synthetase (n-C16:0), EC 2.7.7.41
   CTP(4-) + hydron + 1,2-dihexadecanoyl-sn-glycerol-3-phosphate(2-) -> CDP-dipalmitoyl-sn-glycerol(2-) + diphosphate(3-)  (cytosol)
   Genes: DIPFPMMO_02744

3. CDP-Diacylglycerol pyrophostatase (n-C16:0), EC 3.6.1.26
   CDP-dipalmitoyl-sn-glycerol(2-) + H2O -> cytidine 5'-monophosphate(2-) + 2 hydron + 1,2-dihexadecanoyl-sn-glycerol-3-phosphate(2-)  (cytosol)
   Genes: DIPFPMMO_02075

4. aldose reductase (acetol)
   hydroxyacetone + hydron + NADH(2-) -> (R)-propane-1,2-diol + NAD(1-)  (cytosol)
   Genes: DIPFPMMO_02108

5. Phosphatidate phosphatase (n-C16:0), EC 3.1.3.4
   H2O + 1,2-dihexadecanoyl-sn-glycerol-3-phosphate(2-) -> 1,2-dipalmitoyl-sn-glycerol + phosphate  (cytosol)
   Genes: DIPFPMMO_03940
   Rhea 43236

6. diacylglycerol kinase (n-C16:0), EC 2.7.1.107
   1,2-dipalmitoyl-sn-glycerol + ATP(4-) -> ADP(3-) + hydron + 1,2-dihexadecanoyl-sn-glycerol-3-phosphate(2-)  (cytosol)
   Genes: DIPFPMMO_02210
   Rhea 63324

7. Glycerophosphodiester phosphodiesterase (Glycerophosphoinositol), EC 3.1.4.44
   1-(sn-glycero-3-O-phosphonato)-1D-myo-inositol + H2O -> sn-glycerol 3-phosphate(2-) + hydron + myo-inositol  (cytosol)
   Genes: DIPFPMMO_01557
   Rhea 16501

8. Glycerophosphodiester phosphodiesterase (Glycerophosphocholine), EC 3.1.4.2, 3.1.4.46
   choline alfoscerate + H2O -> choline + sn-glycerol 3-phosphate(2-) + hydron  (periplasm)
   Genes: DIPFPMMO_00340
   Rhea 16061

9. Glycerophosphodiester phosphodiesterase (Glycerophosphoinositol), EC 3.1.4.44
   1-(sn-glycero-3-O-phosphonato)-1D-myo-inositol + H2O -> sn-glycerol 3-phosphate(2-) + hydron + myo-inositol  (periplasm)
   Genes: DIPFPMMO_00340
   Rhea 16501

10. Glycerophosphodiester phosphodiesterase (Glycerophosphoserine), EC 3.1.4.46
   sn-glycero-3-phosphoserine(1-) + H2O -> sn-glycerol 3-phosphate(2-) + hydron + L-serine  (periplasm)
   Genes: DIPFPMMO_00340
   Rhea 29875

11. Glycerophosphodiester phosphodiesterase (Glycerophosphoglycerol), EC 3.1.4.46
   sn-glycero-3-phosphoglycerol(1-) + H2O -> sn-glycerol 3-phosphate(2-) + glycerol + hydron  (cytosol)
   Genes: DIPFPMMO_01557
   Rhea 29907

12. Lysophospholipase L2 (2-acylglycerophosphoethanolamine, n-C14:0)
   PE(0:0/14:0) + H2O -> glycerophosphatidylethanolamine + hydron + tetradecanoate  (cytosol)
   Genes: DIPFPMMO_01973

13. Glycerophosphodiester phosphodiesterase (Glycerophosphoethanolamine), EC 3.1.4.2, 3.1.4.46
   glycerophosphatidylethanolamine + H2O -> ethanolaminium(1+) + sn-glycerol 3-phosphate(2-) + hydron  (cytosol)
   Genes: DIPFPMMO_01557

14. Phospholipase A1 (phosphatidylethanolamine, n-C16:0) (periplasm), EC 3.1.1.32
   H2O + 1,2-dihexadecanoyl-sn-glycero-3-phosphoethanolamine zwitterion -> 2-hexadecanoyl-sn-glycero-3-phosphoethanolamine zwitterion + hydron + hexadecanoate  (periplasm)
   Genes: DIPFPMMO_01969

15. Lysophospholipase L2 (2-acylglycerophosphoethanolamine, n-C18:0), EC 3.1.1.5
   2-octadecanoyl-sn-glycero-3-phosphoethanolamine + H2O -> glycerophosphatidylethanolamine + hydron + octadecanoate  (cytosol)
   Genes: DIPFPMMO_01973

16. 2-acyl-glycerophospho-ethanolamine acyltransferase (n-C18:0), EC 2.3.1.40
   2-octadecanoyl-sn-glycero-3-phosphoethanolamine + ATP(4-) + octadecanoate -> adenosine 5'-monophosphate(2-) + 1,2-distearoylphosphatidylethanolamine zwitterion + diphosphate(3-)  (cytosol)
   Genes: DIPFPMMO_00932

17. Phospholipase A1 (phosphatidylethanolamine, n-C18:0) (periplasm), EC 3.1.1.32
   H2O + 1,2-distearoylphosphatidylethanolamine zwitterion -> 2-octadecanoyl-sn-glycero-3-phosphoethanolamine + hydron + octadecanoate  (periplasm)
   Genes: DIPFPMMO_01969

18. Phosphatidate phosphatase (periplasmic, n-C14:0)
   H2O + 1,2-dimyrsitoylphosphatidate(2-) -> 1,2 ditetradecanoylglycerol + phosphate  (periplasm)
   Genes: DIPFPMMO_03940

19. Phosphatidate phosphatase (periplasmic, n-C16:0), EC 3.1.3.4
   H2O + 1,2-dihexadecanoyl-sn-glycerol-3-phosphate(2-) -> 1,2-dipalmitoyl-sn-glycerol + phosphate  (periplasm)
   Genes: DIPFPMMO_03940
   Rhea 43236

20. Glycerophosphodiester phosphodiesterase (Glycerophosphoserine), EC 3.1.4.46
   sn-glycero-3-phosphoserine(1-) + H2O -> sn-glycerol 3-phosphate(2-) + hydron + L-serine  (cytosol)
   Genes: DIPFPMMO_01557
   Rhea 29875

21. Lysophospholipase L1 (2-acylglycerophosphoglycerol, n-C18:0) (periplasm)
   1-octadecanoyl-sn-glycero-3-phospho-(1'-sn-glycerol)(1-) + H2O -> sn-glycero-3-phosphoglycerol(1-) + hydron + octadecanoate  (periplasm)
   Genes: DIPFPMMO_03064

22. Glycerophosphodiester phosphodiesterase (Glycerophosphoglycerol), EC 3.1.4.46
   sn-glycero-3-phosphoglycerol(1-) + H2O -> sn-glycerol 3-phosphate(2-) + glycerol + hydron  (periplasm)
   Genes: DIPFPMMO_00340
   Rhea 29907

23. Lysophospholipase L1 (2-acylglycerophosphoglycerol, n-C16:0) (periplasm)
   1-hexadecanoyl-sn-glycero-3-phospho-(1'-sn-glycerol)(1-) + H2O -> sn-glycero-3-phosphoglycerol(1-) + hydron + hexadecanoate  (periplasm)
   Genes: DIPFPMMO_03064

24. Phospholipase A2 (phosphatidylethanolamine, n-C16:0) (periplasm)
   H2O + 1,2-dihexadecanoyl-sn-glycero-3-phosphoethanolamine zwitterion -> 1-hexadecanoyl-sn-glycero-3-phosphoethanolamine zwitterion + hydron + hexadecanoate  (periplasm)
   Genes: DIPFPMMO_01969
   Rhea 62100

25. Lysophospholipase L1 (2-acylglycerophosphoethanolamine, n-C16:0) (periplasm)
   1-hexadecanoyl-sn-glycero-3-phosphoethanolamine zwitterion + H2O -> glycerophosphatidylethanolamine + hydron + hexadecanoate  (periplasm)
   Genes: DIPFPMMO_03064

26. Glycerophosphodiester phosphodiesterase (Glycerophosphoethanolamine), EC 3.1.4.2, 3.1.4.46
   glycerophosphatidylethanolamine + H2O -> ethanolaminium(1+) + sn-glycerol 3-phosphate(2-) + hydron  (periplasm)
   Genes: DIPFPMMO_00340

27. Lysophospholipase L1 (2-acylglycerophosphotidate, n-C18:0) (periplasm), EC 3.1.1.5
   1-stearoyl-sn-glycero-3-phosphate(2-) + H2O -> sn-glycerol 3-phosphate(2-) + hydron + octadecanoate  (periplasm)
   Genes: DIPFPMMO_03064

28. Lysophospholipase L1 (2-acylglycerophosphoethanolamine, n-C14:0) (periplasm)
   1-myristoyl-sn-glycero-3-phosphoethanolamine zwitterion + H2O -> glycerophosphatidylethanolamine + hydron + tetradecanoate  (periplasm)
   Genes: DIPFPMMO_03064

29. Lysophospholipase L1 (2-acylglycerophosphoglycerol, n-C14:0) (periplasm)
   1-tetradecanoyl-sn-glycero-3-phospho-(1'-sn-glycerol)(1-) + H2O -> sn-glycero-3-phosphoglycerol(1-) + hydron + tetradecanoate  (periplasm)
   Genes: DIPFPMMO_03064

30. Lysophospholipase L2 (2-acylglycerophosphoethanolamine, n-C16:0), EC 3.1.1.5
   2-hexadecanoyl-sn-glycero-3-phosphoethanolamine zwitterion + H2O -> glycerophosphatidylethanolamine + hydron + hexadecanoate  (cytosol)
   Genes: DIPFPMMO_01973

31. 2-acyl-glycerophospho-ethanolamine acyltransferase (n-C16:0), EC 2.3.1.40
   2-hexadecanoyl-sn-glycero-3-phosphoethanolamine zwitterion + ATP(4-) + hexadecanoate -> adenosine 5'-monophosphate(2-) + 1,2-dihexadecanoyl-sn-glycero-3-phosphoethanolamine zwitterion + diphosphate(3-)  (cytosol)
   Genes: DIPFPMMO_00932

32. Phospholipase A2 (phosphatidate, n-C16:0) (periplasm), EC 3.1.1.4
   H2O + 1,2-dihexadecanoyl-sn-glycerol-3-phosphate(2-) -> 1-palmitoyl-sn-glycerol 3-phosphate(2-) + hydron + hexadecanoate  (periplasm)
   Genes: DIPFPMMO_01969
   Rhea 63304

33. Lysophospholipase L1 (2-acylglycerophosphotidate, n-C16:0) (periplasm), EC 3.1.1.5
   1-palmitoyl-sn-glycerol 3-phosphate(2-) + H2O -> sn-glycerol 3-phosphate(2-) + hydron + hexadecanoate  (periplasm)
   Genes: DIPFPMMO_03064
   Rhea 49092

34. Lysophospholipase L1 (2-acylglycerophosphotidate, n-C12:0) (periplasm), EC 3.1.1.5
   1-lauroyl-sn-glycerol 3-phosphate(2-) + H2O -> dodecanoate + sn-glycerol 3-phosphate(2-) + hydron  (periplasm)
   Genes: DIPFPMMO_03064

35. Lysophospholipase L1 (2-acylglycerophosphoethanolamine, n-C12:0) (periplasm)
   PE(12:0/0:0) + H2O -> dodecanoate + glycerophosphatidylethanolamine + hydron  (periplasm)
   Genes: DIPFPMMO_03064

36. Phospholipase A2 (phosphatidylethanolamine, n-C18:0) (periplasm)
   H2O + 1,2-distearoylphosphatidylethanolamine zwitterion -> 1-stearoyl-sn-glycero-3-phosphoethanolamine + hydron + octadecanoate  (periplasm)
   Genes: DIPFPMMO_01969

37. Lysophospholipase L1 (2-acylglycerophosphoethanolamine, n-C18:0) (periplasm)
   1-stearoyl-sn-glycero-3-phosphoethanolamine + H2O -> glycerophosphatidylethanolamine + hydron + octadecanoate  (periplasm)
   Genes: DIPFPMMO_03064

38. diacylglycerol kinase (n-C14:0)
   1,2 ditetradecanoylglycerol + ATP(4-) -> ADP(3-) + hydron + 1,2-dimyrsitoylphosphatidate(2-)  (cytosol)
   Genes: DIPFPMMO_02210

39. Phosphatidate phosphatase (n-C14:0)
   H2O + 1,2-dimyrsitoylphosphatidate(2-) -> 1,2 ditetradecanoylglycerol + phosphate  (cytosol)
   Genes: DIPFPMMO_03940

Subsystem: Glycerophospholipid metabolism